One subsystem of SRR9206247.asm1 (Gibbons-Lab/2021_microbiome_course_data), a genome-scale metabolic model of an organism or community that the file does not name: 18 reactions and 18 genes.
The model file names no subsystems; reactions are grouped by the subsystem or pathway that their identifiers have in BiGG, VMH, KEGG or MetaCyc, so a group may be only a fragment of its pathway.

1. N-Formyl-L-glutamate amidohydrolase, EC 3.5.1.68
   N-Formyl-L-glutamate + H2O -> Formate + L-Glutamate + H+  (cytosol)

2. Histidinol-phosphate transaminase, EC 2.6.1.9
   L-Glutamate + 3-(Imidazol-4-yl)-2-oxopropyl phosphate -> 2-Oxoglutarate + L-Histidinol phosphate  (cytosol)
   Genes: k141_127_39 or k141_130_38 or k141_91_38 or (k141_107_64 and k141_113_27) or (k141_113_27 and k141_91_38)

3. Histidinol-phosphatase, EC 3.1.3.15
   H2O + L-Histidinol phosphate -> L-Histidinol + Phosphate  (cytosol)
   Genes: k141_127_38 or k141_96_42

4. Histidinol dehydrogenase, cytosol, EC 1.1.1.23
   H2O + L-Histidinol + 2 NAD+ -> 3 H+ + L-Histidine + 2 NADH  (cytosol)
   Genes: k141_127_40

5. Histidase r, EC 4.3.1.3
   L-Histidine -> Ammonium + Urocanate  (cytosol)
   Genes: k141_189_11

6. Urocanase, EC 4.2.1.49
   H2O + Urocanate -> 4-Imidazolone-5-propanoate  (cytosol)
   Genes: k141_189_15

7. Imidazolonepropionase, EC 3.5.2.7
   4-Imidazolone-5-propanoate + H2O -> N-Formimidoyl-L-glutamate  (cytosol)
   Genes: k141_189_13

8. Formimidoyltransferase cyclodeaminase, EC 2.1.2.5, 4.3.1.4
   N-Formimidoyl-L-glutamate + 5,6,7,8-Tetrahydrofolate -> 5-Formiminotetrahydrofolate + L-Glutamate  (cytosol)
   Genes: k141_189_14

9. Histidinol dehydrogenase, EC 1.1.1.23
   H2O + L-Histidinol + 2 NAD+ -> 3 H+ + L-Histidine + 2 NADH  (cytosol)
   Genes: k141_127_40

10. Histidinol dehydrogenase step (Histidinal forming)
   L-Histidinol + NAD+ <-> H+ + L-histidinal + NADH  (cytosol)
   Genes: k141_127_40

11. Histidinol dehydrogenase (histidine forming)
   H2O + L-histidinal + NAD+ -> 2 H+ + L-Histidine + NADH  (cytosol)
   Genes: k141_127_40

12. Phosphoribosylpyrophosphate synthetase, EC 2.7.6.1
   ATP + Alpha-D-Ribose 5-phosphate <-> AMP + H+ + 5-Phospho-alpha-D-ribose 1-diphosphate  (cytosol)
   Genes: k141_166_76

13. ATP phosphoribosyltransferase, EC 2.4.2.17
   ATP + 5-Phospho-alpha-D-ribose 1-diphosphate -> Diphosphate + 1-(5-Phosphoribosyl)-ATP  (cytosol)
   Genes: k141_127_41

14. Phosphoribosyl-ATP pyrophosphatase, EC 3.6.1.31
   H2O + 1-(5-Phosphoribosyl)-ATP -> H+ + Diphosphate + 1-(5-Phosphoribosyl)-AMP  (cytosol)
   Genes: k141_113_24 or k141_127_40 or k141_28_36

15. Phosphoribosyl-AMP cyclohydrolase, EC 3.5.4.19
   H2O + 1-(5-Phosphoribosyl)-AMP -> 1-(5-Phosphoribosyl)-5-[(5-phosphoribosylamino)methylideneamino]imidazole-4-carboxamide  (cytosol)
   Genes: k141_113_24 or k141_127_40

16. 1-(5-phosphoribosyl)-5-[(5-phosphoribosylamino)methylideneamino)imidazole-4-carboxamide isomerase, EC 5.3.1.16
   1-(5-Phosphoribosyl)-5-[(5-phosphoribosylamino)methylideneamino]imidazole-4-carboxamide <-> 5-[(5-phospho-1-deoxyribulos-1-ylamino)methylideneamino]-1-(5-phosphoribosyl)imidazole-4-carboxamide  (cytosol)
   Genes: k141_113_26

17. Imidazole-glycerol-3-phosphate synthase, EC 2.4.2.-, 4.1.3.-
   L-Glutamine + 5-[(5-phospho-1-deoxyribulos-1-ylamino)methylideneamino]-1-(5-phosphoribosyl)imidazole-4-carboxamide -> 5-Amino-1-(5-Phospho-D-ribosyl)imidazole-4-carboxamide + D-erythro-1-(Imidazol-4-yl)glycerol 3-phosphate + L-Glutamate + H+  (cytosol)
   Genes: k141_113_25 or k141_113_27 or (k141_113_25 and k141_113_27)

18. Imidazoleglycerol-phosphate dehydratase, EC 4.2.1.19
   D-erythro-1-(Imidazol-4-yl)glycerol 3-phosphate -> H2O + 3-(Imidazol-4-yl)-2-oxopropyl phosphate  (cytosol)
   Genes: k141_127_38

Genes: k141_127_41, k141_189_14, k141_127_40, k141_189_11, k141_127_38, k141_96_42, k141_127_39, k141_130_38, k141_91_38, k141_107_64, k141_113_27, k141_113_25, k141_189_13, k141_113_24, k141_28_36, k141_113_26, k141_166_76, k141_189_15

Subsystem: Histidine metabolism